List of metabolite (bioasp/meneco): genome-scale metabolic model of an organism or community that the file does not name
File EuglenaWithoutClass5.sbml in the GitHub repository bioasp/meneco.

The model has 807 reactions, 998 metabolites and 0 genes. Metabolites by compartment: COO 998.
The model file names no subsystems; reactions are grouped by the subsystem or pathway that their identifiers have in BiGG, VMH, KEGG or MetaCyc, so a group may be only a fragment of its pathway.

Subsystems (reactions, genes):
- Reactions with no subsystem: 275, 0
- tRNA charging: 17, 0
- superpathway of chorismate metabolism: 15, 0
- superpathway of purine nucleotides de novo biosynthesis II: 15, 0
- superpathway of branched chain amino acid biosynthesis: 10, 0
- L-histidine biosynthesis: 10, 0
- superpathway of histidine, purine, and pyrimidine biosynthesis: 9, 0
- L-lysine biosynthesis I: 8, 0
- homolactic fermentation: 8, 0
- Calvin-Benson-Bassham cycle: 7, 0
- adenosylcobalamin biosynthesis II (aerobic): 7, 0
- mixed acid fermentation: 7, 0
- pyrimidine deoxyribonucleotides de novo biosynthesis III: 6, 0
- NAD de novo biosynthesis II (from tryptophan): 5, 0
- N10-formyl-tetrahydrofolate biosynthesis: 5, 0
- L-arginine biosynthesis I (via L-ornithine): 5, 0
- chlorophyll cycle: 5, 0
- superpathway of ergosterol biosynthesis I: 5, 0
- phosphinothricin tripeptide biosynthesis: 4, 0
- L-lysine biosynthesis IV: 4, 0
- superpathway of carotenoid biosynthesis in plants: 4, 0
- colanic acid building blocks biosynthesis: 4, 0
- menthol biosynthesis: 4, 0
- glycine biosynthesis II: 3, 0
- 3,8-divinyl-chlorophyllide a biosynthesis III (aerobic, light independent): 3, 0
- superpathway of acetyl-CoA biosynthesis: 3, 0
- benzoyl-CoA degradation I (aerobic): 3, 0
- O-antigen building blocks biosynthesis (E. coli): 3, 0
- L-isoleucine biosynthesis II: 3, 0
- ppGpp biosynthesis: 3, 0
- superpathway of mycolate biosynthesis: 3, 0
- 4-hydroxymandelate degradation: 2, 0
- dhurrin degradation: 2, 0
- pentose phosphate pathway (oxidative branch) I: 2, 0
- 4-ethylphenol degradation (anaerobic): 2, 0
- superpathway of fatty acid biosynthesis II (plant): 2, 0
- superpathway of bacteriochlorophyll a biosynthesis: 2, 0
- pyruvate fermentation to butanoate: 2, 0
- methylerythritol phosphate pathway I: 2, 0
- D-galactose degradation I (Leloir pathway): 2, 0
- L-arginine degradation II (AST pathway): 2, 0
- superpathway of hexitol degradation (bacteria): 2, 0
- L-cysteine biosynthesis IX (Trichomonas vaginalis): 2, 0
- L-ascorbate biosynthesis III: 2, 0
- 3-phosphoinositide degradation: 2, 0
- superpathway of methylglyoxal degradation: 2, 0
- gluconeogenesis I: 2, 0
- L-ascorbate biosynthesis I (L-galactose pathway): 2, 0
- L-tyrosine degradation I: 2, 0
- L-ornithine biosynthesis II: 2, 0
- octane oxidation: 2, 0
- glycine betaine biosynthesis I (Gram-negative bacteria): 2, 0
- oxygenic photosynthesis: 2, 0
- polymyxin resistance: 2, 0
- superpathway of pyridoxal 5'-phosphate biosynthesis and salvage: 2, 0
- superpathway of phospholipid biosynthesis II (plants): 2, 0
- heme b biosynthesis II (anaerobic): 2, 0
- superpathway of 4-aminobutanoate degradation: 2, 0
- plant sterol biosynthesis: 2, 0
- superpathway of purines degradation in plants: 2, 0
- reductive acetyl coenzyme A pathway I (homoacetogenic bacteria): 2, 0
- maltose degradation: 2, 0
- uracil degradation I (reductive): 2, 0
- suberin monomers biosynthesis: 2, 0
- 4-hydroxyphenylacetate degradation: 2, 0
- pyridine nucleotide cycling (plants): 2, 0
- L-lysine degradation V: 2, 0
- thymine degradation: 2, 0
- L-lysine degradation III: 2, 0
- dissimilatory sulfate reduction I (to hydrogen sufide)): 2, 0
- L-methionine biosynthesis III: 2, 0
- thyroid hormone biosynthesis: 2, 0
- C4 photosynthetic carbon assimilation cycle, NADP-ME type: 2, 0
- superpathway of allantoin degradation in yeast: 2, 0
- bile acid biosynthesis, neutral pathway: 2, 0
- biotin biosynthesis I: 2, 0
- L-threonine biosynthesis: 2, 0
- pyrimidine deoxyribonucleotides biosynthesis from CTP: 2, 0
- L-carnitine degradation I: 2, 0
- superpathway of pentose and pentitol degradation: 2, 0
- bile acids degradation: 2, 0
- 4-nitrotoluene degradation I: 2, 0
- Glycolysis / Gluconeogenesis: 2, 0
- superpathay of heme b biosynthesis from glutamate: 2, 0
- aerobic respiration I (cytochrome c): 2, 0
- superpathway of L-arginine, putrescine, and 4-aminobutanoate degradation: 2, 0
- S-methyl-5-thio-alpha-D-ribose 1-phosphate degradation I: 1, 0
- Coenzyme B Biosynthesis: 1, 0
- brassinosteroid biosynthesis II: 1, 0
- xylitol degradation: 1, 0
- oligomeric urushiol biosynthesis: 1, 0
- sulfate activation for sulfonation: 1, 0
- superpathway of taurine degradation: 1, 0
- menaquinol-6 biosynthesis: 1, 0
- bixin biosynthesis: 1, 0
- formaldehyde assimilation I (serine pathway): 1, 0
- morphine biosynthesis: 1, 0
- arachidonate biosynthesis I (6-desaturase, lower eukaryotes): 1, 0
- thiamine diphosphate biosynthesis III (Staphylococcus): 1, 0
- L-threonine degradation V: 1, 0
- superpathway of menaquinol-8 biosynthesis II: 1, 0
- phenylmercury acetate degradation: 1, 0
- superpathway of L-arginine and L-ornithine degradation: 1, 0
- UDP-N-acetyl-D-galactosamine biosynthesis II: 1, 0
- UDP-beta-L-arabinose biosynthesis II (from beta-L-arabinose): 1, 0
- pentose phosphate pathway (non-oxidative branch): 1, 0
- fatty acid beta-oxidation I: 1, 0
- curcuminoid biosynthesis: 1, 0
- molybdenum cofactor biosynthesis: 1, 0
- L-phenylalanine degradation III: 1, 0
- UDP-beta-L-rhamnose biosynthesis: 1, 0
- acetoacetate degradation (to acetyl CoA): 1, 0
- (4S)-carveol and (4S)-dihydrocarveol degradation: 1, 0
- beta-alanine biosynthesis IV: 1, 0
- vanillin biosynthesis I: 1, 0
- ethylene biosynthesis II (microbes): 1, 0
- thiazole biosynthesis II (aerobic bacteria): 1, 0
- L-cysteine degradation III: 1, 0
- vindoline and vinblastine biosynthesis: 1, 0
- L-alanine degradation II (to D-lactate): 1, 0
- ubiquinol-6 biosynthesis from 4-aminobenzoate (yeast): 1, 0
- L-leucine degradation I: 1, 0
- NAD/NADH phosphorylation and dephosphorylation: 1, 0
- (S,S)-butanediol degradation: 1, 0
- sphingolipid biosynthesis (plants): 1, 0
- L-ascorbate biosynthesis V: 1, 0
- nitrate reduction II (assimilatory): 1, 0
- spermine and spermidine degradation II: 1, 0
- phytol salvage pathway: 1, 0
- cholesterol biosynthesis I: 1, 0
- glycine biosynthesis IV: 1, 0
- plastoquinol-9 biosynthesis I: 1, 0
- L-arginine degradation IV (arginine decarboxylase/agmatine deiminase pathway): 1, 0
- hypusine biosynthesis: 1, 0
- lactose and galactose degradation I: 1, 0
- flavin biosynthesis II (archaea): 1, 0
- ethylene biosynthesis I (plants): 1, 0
- UTP and CTP dephosphorylation I: 1, 0
- pyruvate fermentation to propanoate I: 1, 0
- capsaicin biosynthesis: 1, 0
- L-glutamate degradation IV: 1, 0
- albaflavenone biosynthesis: 1, 0
- L-alanine biosynthesis I: 1, 0
- GA12 biosynthesis: 1, 0
- nylon-6 oligomer degradation: 1, 0
- phenylethylamine degradation I: 1, 0
- 1,3,5-trimethoxybenzene biosynthesis: 1, 0
- glutathione-mediated detoxification I: 1, 0
- phenazine-1-carboxylate biosynthesis: 1, 0
- diacylglycerol and triacylglycerol biosynthesis: 1, 0
- Puromycin biosynthesis: 1, 0
- D-myo-inositol-5-phosphate metabolism: 1, 0
- dicranin biosynthesis: 1, 0
- trehalose biosynthesis I: 1, 0
- ammonia assimilation cycle III: 1, 0
- L-asparagine degradation I: 1, 0
- Flavonoid biosynthesis: 1, 0
- L-glutamate degradation VII (to butanoate): 1, 0
- ATP biosynthesis: 1, 0
- ubiquinol-10 biosynthesis (prokaryotic): 1, 0
- D-sorbitol degradation I: 1, 0
- salicylate degradation IV: 1, 0
- taurine biosynthesis I: 1, 0
- vitamin D3 biosynthesis: 1, 0
- D-sorbitol biosynthesis I: 1, 0
- hydrogen sulfide biosynthesis II (mammalian): 1, 0
- Phenylpropanoid biosynthesis: 1, 0
- phospholipases: 1, 0
- L-proline biosynthesis IV: 1, 0
- superpathway of L-cysteine biosynthesis (fungi): 1, 0
- phylloquinol biosynthesis: 1, 0
- serotonin and melatonin biosynthesis: 1, 0
- D-galacturonate degradation III: 1, 0
- L-lysine biosynthesis VI: 1, 0
- UDP-alpha-D-glucuronate biosynthesis (from myo-inositol): 1, 0
- mannitol biosynthesis: 1, 0
- pyrimidine nucleobases salvage II: 1, 0
- (S)-reticuline biosynthesis I: 1, 0
- superpathway of phenylethylamine degradation: 1, 0
- stearate biosynthesis I (animals and fungi): 1, 0
- trehalose degradation VI (periplasmic): 1, 0
- formaldehyde assimilation III (dihydroxyacetone cycle): 1, 0
- sphingolipid recycling and degradation (yeast): 1, 0
- reductive TCA cycle I: 1, 0
- superpathway of L-asparagine biosynthesis: 1, 0
- adenine and adenosine salvage VI: 1, 0
- L-asparagine degradation III (mammalian): 1, 0
- Purine metabolism: 1, 0
- thiosulfate disproportionation IV (rhodanese): 1, 0
- 3-hydroxypropanoate cycle: 1, 0
- glycolate and glyoxylate degradation III: 1, 0
- (4R)-carvone biosynthesis: 1, 0
- thiamine salvage II: 1, 0
- Alanine, aspartate and glutamate metabolism: 1, 0
- superpathway of (R,R)-butanediol biosynthesis: 1, 0
- UDP-alpha-D-galacturonate biosynthesis I (from UDP-D-glucuronate): 1, 0
- ajmaline and sarpagine biosynthesis: 1, 0
- superpathway of tetrahydrofolate biosynthesis and salvage: 1, 0
- L-methionine degradation I (to L-homocysteine): 1, 0
- very long chain fatty acid biosynthesis I: 1, 0
- reductive TCA cycle II: 1, 0
- fluoroacetate and fluorothreonine biosynthesis: 1, 0
- leucopelargonidin and leucocyanidin biosynthesis: 1, 0
- superpathway of polyamine biosynthesis I: 1, 0
- phytate degradation I: 1, 0
- superpathway of D-myo-inositol (1,4,5)-trisphosphate metabolism: 1, 0
- thioredoxin pathway: 1, 0
- 2-methylcitrate cycle II: 1, 0
- thalianol and derivatives biosynthesis: 1, 0
- superpathway of hexuronide and hexuronate degradation: 1, 0
- L-cysteine biosynthesis III (from L-homocysteine): 1, 0
- glycine biosynthesis III: 1, 0
- cis-zeatin biosynthesis: 1, 0
- anandamide degradation: 1, 0
- melibiose degradation: 1, 0
- Glycine, serine and threonine metabolism: 1, 0
- capsidiol biosynthesis: 1, 0
- ectoine biosynthesis: 1, 0
- jadomycin biosynthesis: 1, 0
- perillyl aldehyde biosynthesis: 1, 0
- superpathway of aromatic compound degradation via 3-oxoadipate: 1, 0
- pyochelin biosynthesis: 1, 0
- Galactose metabolism: 1, 0
- betalamic acid biosynthesis: 1, 0
- propanoyl CoA degradation I: 1, 0
- ribose phosphorylation: 1, 0
- putrescine degradation IV: 1, 0
- nitric oxide biosynthesis II (mammals): 1, 0
- D-galactose detoxification: 1, 0
- Pentose and glucuronate interconversions: 1, 0
- D-arabinose degradation II: 1, 0
- L-carnitine degradation II: 1, 0
- pyruvate fermentation to acetate VIII: 1, 0
- superpathway of L-methionine biosynthesis (by sulfhydrylation): 1, 0
- L-ascorbate biosynthesis IV: 1, 0
- methylquercetin biosynthesis: 1, 0
- cholesterol biosynthesis III (via desmosterol): 1, 0
- aminopropanol phosphate biosynthesis II: 1, 0
- L-tyrosine biosynthesis II: 1, 0
- acetyl-CoA fermentation to butanoate II: 1, 0
- spermine biosynthesis: 1, 0
- coenzyme A biosynthesis I (prokaryotic): 1, 0
- formaldehyde oxidation I: 1, 0
- erythro-tetrahydrobiopterin biosynthesis I: 1, 0
- glutathione-peroxide redox reactions: 1, 0
- nucleoside and nucleotide degradation (archaea): 1, 0
- sulfoacetaldehyde degradation I: 1, 0
- Tryptophan metabolism: 1, 0
- gamma-linolenate biosynthesis II (animals): 1, 0
- alpha-tocopherol degradation: 1, 0
- gramicidin S biosynthesis: 1, 0
- beta-alanine biosynthesis II: 1, 0
- incomplete reductive TCA cycle: 1, 0
- mangrove triterpenoid biosynthesis: 1, 0
- 2-oxoglutarate decarboxylation to succinyl-CoA: 1, 0
- putrescine degradation V: 1, 0
- sulfoacetate degradation: 1, 0
- rifamycin B biosynthesis: 1, 0
- sucrose degradation V (sucrose alpha-glucosidase): 1, 0
- histamine degradation: 1, 0
- creatinine degradation I: 1, 0
- cholesterol biosynthesis II (via 24,25-dihydrolanosterol): 1, 0
- sulfolactate degradation I: 1, 0
- L-glutamate biosynthesis III: 1, 0
- 1D-myo-inositol hexakisphosphate biosynthesis I (from Ins(1,4,5)P3): 1, 0
- superpathway of acetate utilization and formation: 1, 0
- L-methionine biosynthesis I: 1, 0
- superpathway of L-threonine metabolism: 1, 0
- nicotine biosynthesis: 1, 0
- dTDP-L-rhamnose biosynthesis: 1, 0
- pyrimidine deoxyribonucleosides degradation: 1, 0
- formaldehyde oxidation II (glutathione-dependent): 1, 0
- mimosine biosynthesis: 1, 0
- L-cysteine biosynthesis I: 1, 0
- vitamin B6 degradation: 1, 0
- gamma-hexachlorocyclohexane degradation: 1, 0
- yersiniabactin biosynthesis: 1, 0
- dimethyl sulfide biosynthesis from methionine: 1, 0
- calystegine biosynthesis: 1, 0
- glycogen biosynthesis III (from alpha-maltose 1-phosphate): 1, 0
- nitrate reduction V (assimilatory): 1, 0
- vitamin E biosynthesis (tocopherols): 1, 0
- pyridoxal 5'-phosphate salvage I: 1, 0
- L-arginine degradation (Stickland reaction): 1, 0
- pyrimidine ribonucleosides salvage I: 1, 0
- cyclohexanol degradation: 1, 0
- t-anethole biosynthesis: 1, 0
- pyruvate fermentation to (S)-acetoin: 1, 0
- superpathway of glycol metabolism and degradation: 1, 0
- 4-chloro-2-methylphenoxyacetate degradation: 1, 0
- gamma-linolenate biosynthesis I (plants): 1, 0
- L-tryptophan degradation X (mammalian, via tryptamine): 1, 0
- purine ribonucleosides degradation: 1, 0
- superpathway of cytosolic glycolysis (plants), pyruvate dehydrogenase and TCA cycle: 1, 0
- superpathway of coenzyme A biosynthesis III (mammals): 1, 0
- superpathway of L-serine and glycine biosynthesis I: 1, 0
- taurine degradation I: 1, 0
- Arginine and proline metabolism: 1, 0
- L-lysine degradation VI: 1, 0
- anaerobic aromatic compound degradation (Thauera aromatica): 1, 0
- 4-chloronitrobenzene degradation: 1, 0
- L-histidine degradation III: 1, 0
- pyruvate to cytochrome bo oxidase electron transfer: 1, 0
- L-lysine degradation IV: 1, 0
- salinosporamide A biosynthesis: 1, 0
- GABA shunt: 1, 0
- isoflavonoid biosynthesis II: 1, 0
- superpathway of fucose and rhamnose degradation: 1, 0
- peptidoglycan biosynthesis I (meso-diaminopimelate containing): 1, 0
- dalpatein and dalnigrein biosynthesis: 1, 0
- juvenile hormone III biosynthesis I: 1, 0
- superpathway of phospholipid biosynthesis I (bacteria): 1, 0
- gibberellin biosynthesis III (early C-13 hydroxylation): 1, 0
- inosine-5'-phosphate biosynthesis II: 1, 0
- D-glucuronate degradation I: 1, 0
- enterobacterial common antigen biosynthesis: 1, 0
- L-phenylalanine biosynthesis II: 1, 0
- toluene degradation IV (aerobic) (via catechol): 1, 0
- mandelate degradation I: 1, 0
- Entner-Doudoroff shunt: 1, 0